# Cardiolipin Biosynthesis CL(i-13:0/i-21:0/23:0/a-25:0) (PW558143)

Organism: Mus musculus
Category: Metabolic
Propagated by homology from PW507958

## Summary
Cardiolipin (CL) is an important component of the inner mitochondrial membrane where it constitutes about 20% of the total lipid composition. It is essential for the optimal function of numerous enzymes that are involved in mitochondrial energy metabolism (Wikipedia). Cardiolipin biosynthesis occurs mainly in the mitochondria, but there also exists an alternative synthesis route for CDP-diacylglycerol that takes place in the endoplasmic reticulum. This second route may supplement this pathway. All membrane-localized enzymes are coloured dark green in the image. First, dihydroxyacetone phosphate (or glycerone phosphate) from glycolysis is used by the cytosolic enzyme glycerol-3-phosphate dehydrogenase [NAD(+)] to synthesize sn-glycerol 3-phosphate. Second, the mitochondrial outer membrane enzyme glycerol-3-phosphate acyltransferase esterifies an acyl-group to the sn-1 position of sn-glycerol 3-phosphate to form 1-acyl-sn-glycerol 3-phosphate (lysophosphatidic acid or LPA). Third, the enzyme 1-acyl-sn-glycerol-3-phosphate acyltransferase converts LPA into phosphatidic acid (PA or 1,2-diacyl-sn-glycerol 3-phosphate) by esterifying an acyl-group to the sn-2 position of the glycerol backbone. PA is then transferred to the inner mitochondrial membrane to continue cardiolipin synthesis. Fourth, magnesium-dependent phosphatidate cytidylyltransferase catalyzes the conversion of PA into CDP-diacylglycerol. Fifth, CDP-diacylglycerol--glycerol-3-phosphate 3-phosphatidyltransferase synthesizes phosphatidylglycerophosphate (PGP). Sixth, phosphatidylglycerophosphatase and protein-tyrosine phosphatase dephosphorylates PGP to form phosphatidylglycerol (PG). Last, cardiolipin synthase catalyzes the synthesis of cardiolipin by transferring a phosphatidyl group from a second CDP-diacylglycerol to PG. It requires a divalent metal cation cofactor.

## Reactions among these elements
1. Dihydroxyacetone phosphate + NADH => Glycerol 3-phosphate + NAD; catalysed by Glycerol-3-phosphate dehydrogenase [NAD(+)], cytoplasmic (Gpd1)
2. Isotridecanoyl-CoA + Glycerol 3-phosphate => Coenzyme A + LysoPA(i-13:0/0:0); catalysed by Glycerol-3-phosphate acyltransferase
3. LysoPA(i-13:0/0:0) + Isoheneicosanoyl-CoA => PA(i-13:0/i-21:0) + Coenzyme A; catalysed by 1-Acyl-sn-glycerol-3-phosphate acyltransferase epsilon
4. Cytidine triphosphate + PA(i-13:0/i-21:0) => Pyrophosphate + CDP-DG(i-13:0/i-21:0); catalysed by Phosphatidate cytidylyltransferase 2
5. CDP-DG(i-13:0/i-21:0) + Glycerol 3-phosphate => PGP(i-13:0/i-21:0) + Cytidine monophosphate; catalysed by CDP-diacylglycerol--glycerol-3-phosphate 3-phosphatidyltransferase, mitochondrial

## Proteins
Glycerol-3-phosphate dehydrogenase [NAD(+)], cytoplasmic (Gpd1, P13707); Glycerol-3-phosphate dehydrogenase [NAD(+)], cytoplasmic (Gpd1, Q5DTS5); 1-Acyl-sn-glycerol-3-phosphate acyltransferase epsilon (Agpat5, Q9D1E8); 1-acyl-sn-glycerol-3-phosphate acyltransferase epsilon (Agpat5, Q8CGN6); Phosphatidate cytidylyltransferase 2 (Cds2, Q99L43); Phosphatidate cytidylyltransferase 2 (Cds2, Q6NSU1); CDP-diacylglycerol--glycerol-3-phosphate 3-phosphatidyltransferase, mitochondrial (Pgs1, Q8BHF7); CDP-diacylglycerol--glycerol-3-phosphate 3-phosphatidyltransferase, mitochondrial (Pgs1, Q8R4R7); Phosphatidylglycerophosphatase and protein-tyrosine phosphatase 1 (Ptpmt1, Q66GT5); Phosphatidylglycerophosphatase and protein-tyrosine phosphatase 1 (Ptpmt1, Q9D622); Glycerol-3-phosphate acyltransferase; Cardiolipin synthase

## Genes in the diagram
Gpam, Crls1

## Metabolites
CDP-DG(i-13:0/i-21:0); Coenzyme A; Cytidine monophosphate; Cytidine triphosphate; Dihydroxyacetone phosphate; Glycerol 3-phosphate; Hydrogen Ion; Isoheneicosanoyl-CoA; Isotridecanoyl-CoA; LysoPA(i-13:0/0:0); NAD; NADH; PA(i-13:0/i-21:0); PG(16:0/16:0); PGP(i-13:0/i-21:0); Phosphate; Pyrophosphate; Water